Folate biosynthesis in Acidobacterium capsulatum (strain ATCC 51196 / DSM 11244 / JCM 7670)
Subsystem of Path2Models BMID000000141393, a genome-scale metabolic model of Acidobacterium capsulatum (strain ATCC 51196 / DSM 11244 / JCM 7670). It holds 23 reactions and 17 genes.
The model assigns no subsystems; reactions are grouped by the KEGG pathway of their KEGG reaction, so a group may be only a fragment of its pathway. Arrows are two-way because the pipeline did not curate directions.

reaction | equation | compartment | EC | gene rule | PMID
MNXR32670_i: 7,8-dihydropteroate:L-glutamate ligase (ADP-forming) | H(+) + dihydrofolate(2-) + ADP + phosphate <=> ATP + L-glutamate + 7,8-dihydropteroate | intracellular | 6.3.2.12, 6.3.2.17 | ACP_2169 or MetaCyc_GKF4_2124_MONOMER | -
MNXR55231_i: 2-amino-4-hydroxy-6-hydroxymethyl-7,8-dihydropteridine-diphosphate:4-aminobenzoate 2-amino-4-hydroxydihydropteridine-6-methenyltransferase | 2-Amino-4-hydroxy-6-hydroxymethyl-7,8-dihydropteridine diphosphate + 4-aminobenzoate <=> diphosphate(3-) + 7,8-dihydropteroate | intracellular | 2.5.1.15 | ACP_2249 or MetaCyc_GKF4_2202_MONOMER | -
MNXR1587_i: 2-amino-4-hydroxy-6-hydroxymethyl-7,8-dihydropteridine:4-aminobenzoate 2-amino-4-hydroxydihydropteridine-6-methenyltransferase | H2O + 7,8-dihydropteroate <=> 4-aminobenzoate + 2-amino-6-(hydroxymethyl)-7,8-dihydropteridin-4-ol | intracellular | 2.5.1.15 | ACP_2249 | -
MNXR55638_i: ATP:2-amino-4-hydroxy-6-hydroxymethyl-7,8-dihydropteridine 6'-pyrophosphotransferase | H(+) + 2-Amino-4-hydroxy-6-hydroxymethyl-7,8-dihydropteridine diphosphate + AMP <=> ATP + 2-amino-6-(hydroxymethyl)-7,8-dihydropteridin-4-ol | intracellular | 2.7.6.3 | ACP_2315 or MetaCyc_GKF4_2267_MONOMER | -
MNXR1567_i: 2-amino-4-hydroxy-6-(D-erythro-1,2,3-trihydroxypropyl)-7,8-dihydropteridine glycolaldehyde-lyase | 7,8-dihydroneopterin <=> glycolaldehyde + 2-amino-6-(hydroxymethyl)-7,8-dihydropteridin-4-ol | intracellular | 4.1.2.25 | - | -
MNXR467_i: 4-amino-4-deoxychorismate pyruvate-lyase | H(+) + pyruvate + 4-aminobenzoate <=> 4-amino-4-deoxychorismate(1-) | intracellular | 4.1.3.38 | - | -
MNXR30623_i: chorismate:L-glutamine aminotransferase | chorismate(2-) + L-glutamine zwitterion <=> 4-amino-4-deoxychorismate(1-) + L-glutamate | intracellular | 2.6.1.85 | MetaCyc_GKF4_450_MONOMER | -
MNXR36005_i: Tetrahydrofolyl-[Glu](n):L-glutamate gamma-ligase (ADP-forming) | Tetrahydrofolyl-[Glu](n) + ATP + L-glutamate <=> Tetrahydrofolyl-[Glu](n) + ADP + phosphate | intracellular | 6.3.2.17 | ACP_2169 | -
MNXR55940_i: Tetrahydrofolate:L-glutamate gamma-ligase (ADP-forming) | ATP + (6S)-5,6,7,8-tetrahydrofolate + L-glutamate <=> a tetrahydrofolate-glutamate + ADP + phosphate | intracellular | 6.3.2.17 | ACP_2169 | -
MNXR61132_i: GTP 8,9-lyase (cyclic pyranopterin monophosphate-forming) | H2O + GTP <=> diphosphate(3-) + cyclic pyranopterin monophosphate hydrate | intracellular | 4.1.99.18 | ACP_1845 or ACP_2936 | -
MNXR61133_i: R09395 | cyclic pyranopterin monophosphate hydrate + 2 a sulfur acceptor <=> Molybdopterin | intracellular | - | ACP_0944 | -
MNXR1717_i: R04638 | H2O + 7,8-dihydroneopterin 3'-triphosphate(4-) <=> H(+) + diphosphate(3-) + 7,8-dihydroneopterin 3'-phosphate(2-) | intracellular | 3.6.1.-, 3.6.1.n4 | - | -
MNXR1716_i: R04621 | phosphate + 7,8-dihydroneopterin <=> 7,8-dihydroneopterin 3'-phosphate(2-) + H2O | intracellular | 3.6.1.- | - | -
MNXR59148_i: GTP 8,9-hydrolase | H(+) + H2O + GTP <=> Formamidopyrimidine nucleoside triphosphate | intracellular | 3.5.4.16 | ACP_0898 | -
MNXR59764_i: formamidopyrimidine nucleoside triphosphate amidohydrolase | H2O + Formamidopyrimidine nucleoside triphosphate <=> 2 H(+) + formate + triaminopyrimidine triphosphate | intracellular | 3.5.4.16 | ACP_0898 | -
MNXR59765_i: 2,5-Diaminopyrimidine nucleoside triphosphate mutase | H(+) + triaminopyrimidine triphosphate <=> 2,5-Diamino-6-(5'-triphosphoryl-3',4'-trihydroxy-2'-oxopentyl)- amino-4-oxopyrimidine | intracellular | 3.5.4.16 | ACP_0898 | -
MNXR59688_i: 2-Amino-4-hydroxy-6-(erythro-1,2,3-trihydroxypropyl) dihydropteridine triphosphate hydrolase | H(+) + H2O + 7,8-dihydroneopterin 3'-triphosphate(4-) <=> 2,5-Diamino-6-(5'-triphosphoryl-3',4'-trihydroxy-2'-oxopentyl)- amino-4-oxopyrimidine | intracellular | 3.5.4.16 | ACP_0898 | -
MNXR19155_i: 7-carboxy-7-carbaguanine:ammonia ligase (ADP-forming) | H(+) + H2O + 7-cyano-7-deazaguanine + ADP + phosphate <=> NH4(+) + ATP + 7-carboxy-7-deazaguanine | intracellular | 6.3.4.20 | ACP_1848 | -
MNXR61298_i: 6-carboxy-5,6,7,8-tetrahydropterin ammonia-lyase | H(+) + 6-carboxy-5,6,7,8-tetrahydropterin <=> NH4(+) + 7-carboxy-7-deazaguanine | intracellular | 4.3.99.3 | ACP_2696 | -
MNXR8748_i: 7-aminomethyl-7-carbaguanine:NADP+ oxidoreductase | 3 H(+) + 7-cyano-7-deazaguanine + 2 NADPH <=> 7-ammoniomethyl-7-deazaguanine + 2 NADP(+) | intracellular | 1.7.1.13 | ACP_3035 or MetaCyc_GKF4_2980_MONOMER | -
MNXR1561_i: 5,6,7,8-tetrahydrofolate:NADP+ oxidoreductase | H(+) + dihydrofolate(2-) + NADPH <=> NADP(+) + (6S)-5,6,7,8-tetrahydrofolate | intracellular | 1.5.1.3 | - | -
MNXR4511_i: 2-amino-4-hydroxy-6-(erythro-1,2,3-trihydroxypropyl) dihydropteridine triphosphate lyase | H(+) + triphosphate(4-) + 6-pyruvoyl-5,6,7,8-tetrahydropterin <=> H(+) + 7,8-dihydroneopterin 3'-triphosphate(4-) | intracellular | 4.2.3.12 | ACP_2697 or MetaCyc_GKF4_2646_MONOMER | -
MNXR19140_i: 7,8-dihydroneopterin 3'-triphosphate acetaldehyde-lyase (6-carboxy-5,6,7,8-tetrahydropterin and triphosphate-forming) | H(+) + H2O + 7,8-dihydroneopterin 3'-triphosphate(4-) <=> 2 H(+) + 6-carboxy-5,6,7,8-tetrahydropterin + triphosphate(4-) + acetaldehyde | intracellular | 4.1.2.50 | ACP_2697 | -